VYCS01-draft (chinnyy/Gapseq_sponge_MAGs): ammonia oxidation II (anaerobic)
Organism: an organism or community that the file does not name
4 reactions and 2 genes.

reaction | equation | compartment | EC | gene rule | PMID
rxn00567_c0: nitric-oxide:ferricytochrome-c oxidoreductase | 2 H+ [cytosol] + Cytochrome c2+ [cytosol] + Nitrite [extracellular space] => Cytochrome c3+ [cytosol] + H2O [extracellular space] + NO [extracellular space] | several | 1.7.2.1, 1.9.3.2 | contig_1_776679_777701 or contig_1_1237833_1236946 | -
rxn05889_c0: nitric-oxide:ferricytochrome-c2 oxidoreductase | 2 H+ + Nitrite + Ferrocytochrome c2 => H2O + NO + Ferricytochrome c2 | cytosol | 1.7.2.1, 1.9.3.2 | contig_1_776679_777701 or contig_1_1237833_1236946 | -
rxn05890_c0: nitric-oxide:oxidized azurin oxidoreductase | 2 H+ + Nitrite + Reduced azurin => H2O + NO + Oxidized azurin | cytosol | 1.7.2.1, 1.9.3.2 | contig_1_776679_777701 or contig_1_1237833_1236946 | -
rxn90093_c0: Nitrite reductase (NO forming) | 2 H+ + Cytochrome c2+ + Nitrite => H2O + Cytochrome c3+ + NO | cytosol | 1.7.2.1, 1.9.3.2 | contig_1_776679_777701 or contig_1_1237833_1236946 | -

Genes: contig_1_776679_777701, contig_1_1237833_1236946